Glycine and Serine Metabolism in Achromobacter xylosoxidans
Subsystem of Achromobacter xylosoxidans GCA_022870085.1 (cristalzucsd/Achromobacter_xylosoxidans), a genome-scale metabolic model of Achromobacter xylosoxidans. It holds 18 reactions and 31 genes.
The model file names no subsystems; reactions are grouped by the subsystem or pathway that their identifiers have in BiGG, VMH, KEGG or MetaCyc, so a group may be only a fragment of its pathway.

- L-Threonine + Nicotinamide adenine dinucleotide => H+ + L-2-Amino-3-oxobutanoate + Nicotinamide adenine dinucleotide - reduced in the cytoplasm. L-threonine dehydrogenase (EC 1.1.1.103), encoded by G_UON41225__46__1 [UON41225.1].
- Acetyl-CoA + Glycine <=> L-2-Amino-3-oxobutanoate + Coenzyme A in the cytoplasm. Glycine C-acetyltransferase (EC 2.3.1.29, 2.3.1.37), encoded by G_UON41461__46__1 [UON41461.1].
- ATP + (R)-Glycerate => D-Glycerate 2-phosphate + H+ + ADP in the cytoplasm. Glycerate kinase (EC 2.7.1.31, 2.7.1.165), encoded by G_UON39156__46__1 [UON39156.1].
- Nicotinamide adenine dinucleotide + (S)-2-Hydroxyglutarate <=> 2-Oxoglutarate + H+ + Nicotinamide adenine dinucleotide - reduced in the cytoplasm. (S)-alpha-hydroxyglutarate dehydrogenase (EC 1.1.1.272, 1.1.1.399), encoded by G_UON39509__46__1 [UON39509.1].
- Nicotinamide adenine dinucleotide + (R)-2-Hydroxyglutarate <=> 2-Oxoglutarate + H+ + Nicotinamide adenine dinucleotide - reduced in the cytoplasm. (R)-alpha-hydroxyglutarate dehydrogenase, encoded by G_UON39509__46__1 [UON39509.1].
- H2O + O-Phospho-L-serine => L-Serine + Phosphate in the periplasm. Phospho-L-serine phosphatase (periplasmic) (EC 3.1.3.3), encoded by G_UON39121__46__1 [UON39121.1] or G_UON38672__46__1 [UON38672.1] or G_UON43241__46__1 [UON43241.1].
- O2 + N-Methyltryptophan + H2O => Formaldehyde + L-Tryptophan + Hydrogen peroxide in the cytoplasm. N-methyltryptophan oxidase (EC 1.5.3.2), encoded by G_UON39923__46__1 [UON39923.1] or G_UON39938__46__1 [UON39938.1] or G_UON38376__46__1 [UON38376.1] or G_UON43030__46__1 [UON43030.1].
- 3-Phospho-D-glycerate + Nicotinamide adenine dinucleotide => H+ + Nicotinamide adenine dinucleotide - reduced + 3-Phosphohydroxypyruvate in the cytoplasm. Phosphoglycerate dehydrogenase (EC 1.1.1.95), encoded by G_UON39936__46__1 [UON39936.1] or G_UON39616__46__1 [UON39616.1] or G_UON39525__46__1 [UON39525.1] or G_UON39509__46__1 [UON39509.1] or G_UON39249__46__1 [UON39249.1] or G_UON37910__46__1 [UON37910.1] or G_UON43107__46__1 [UON43107.1] or G_UON42501__46__1 [UON42501.1] or G_UON42057__46__1 [UON42057.1] or G_UON43554__46__1 [UON43554.1].
- L-Glutamate + 3-Phosphohydroxypyruvate => 2-Oxoglutarate + O-Phospho-L-serine in the cytoplasm. Phosphoserine transaminase (EC 2.6.1.52), encoded by G_UON38465__46__1 [UON38465.1].
- O-Phospho-L-serine + H2O => L-Serine + Phosphate in the cytoplasm. Phosphoserine phosphatase (L-serine) (EC 3.1.3.3), encoded by G_UON39121__46__1 [UON39121.1] or G_UON38672__46__1 [UON38672.1] or G_UON43241__46__1 [UON43241.1].
- L-Serine => Ammonium + Pyruvate in the cytoplasm. L-serine deaminase (EC 4.3.1.15, 4.3.1.19, 4.3.1.17), encoded by G_UON38765__46__1 [UON38765.1] or G_UON38386__46__1 [UON38386.1].
- L-Serine + 5,6,7,8-Tetrahydrofolate <=> 5,10-Methylenetetrahydrofolate + H2O + Glycine in the cytoplasm. Glycine hydroxymethyltransferase, reversible (EC 2.1.2.1), encoded by G_UON39329__46__1 [UON39329.1] or G_UON39329__46__1 [UON39329.1].
- 4-Hydroxy-L-threonine <=> Glycine + Glycolaldehyde in the cytoplasm. 4-hydroxy-L-threonine aldolase, encoded by G_UON38576__46__1 [UON38576.1].
- L-Serine + Nicotinamide adenine dinucleotide phosphate <=> H+ + 2-Aminomalonate semialdehyde + Nicotinamide adenine dinucleotide phosphate - reduced in the cytoplasm. L-serine dehydrogenase (EC 1.1.1.276), encoded by G_UON41255__46__1 [UON41255.1].
- Nicotinamide adenine dinucleotide phosphate + D-Serine <=> H+ + 2-Aminomalonate semialdehyde + Nicotinamide adenine dinucleotide phosphate - reduced in the cytoplasm. D-serine dehydrogenase, encoded by G_UON39580__46__1 [UON39580.1].
- D-Serine => Ammonium + Pyruvate in the cytoplasm. D-serine deaminase (EC 4.3.1.18), encoded by G_UON38796__46__1 [UON38796.1].
- O2 + (S)-2-Hydroxyglutarate => 2-Oxoglutarate + Hydrogen peroxide in the cytoplasm. S-2-hydroxyglutarate oxidase, encoded by G_UON39094__46__1 [UON39094.1].
- O2 + H2O + Sarcosine => Formaldehyde + Glycine + Hydrogen peroxide in the cytoplasm. Sarcosine oxidase (EC 1.5.3.1), encoded by G_UON39924__46__1 [UON39924.1] or G_UON39939__46__1 [UON39939.1].

Genes: G_UON38765__46__1, G_UON38386__46__1, G_UON41225__46__1, G_UON39329__46__1, G_UON39156__46__1, G_UON38465__46__1, G_UON39121__46__1, G_UON38672__46__1, G_UON43241__46__1, G_UON39509__46__1, G_UON39923__46__1, G_UON39938__46__1, G_UON38376__46__1, G_UON43030__46__1, G_UON39936__46__1, G_UON39616__46__1, G_UON39525__46__1, G_UON39249__46__1, G_UON37910__46__1, G_UON43107__46__1, G_UON42501__46__1, G_UON42057__46__1, G_UON43554__46__1, G_UON38796__46__1, G_UON41255__46__1, G_UON39094__46__1, G_UON38576__46__1, G_UON41461__46__1, G_UON39924__46__1, G_UON39939__46__1, G_UON39580__46__1